One subsystem of KBase model GCF_000012805.1, a genome-scale metabolic model of Nitrosococcus oceani ATCC 19707: 3 reactions and 3 genes.
The model file names no subsystems; reactions are grouped by the subsystem or pathway that their identifiers have in BiGG, VMH, KEGG or MetaCyc, so a group may be only a fragment of its pathway.

1. AMP,sulfite:thioredoxin-disulfide oxidoreductase(adenosine-5'-phosphosulfate-forming), EC 1.8.4.10
   APS + trdrd => AMP + H+ + Sulfite + trdox  (cytosol)
   Genes: NOC_RS12250
   KEGG R07176

2. hydrogen-sulfide:NADP+ oxidoreductase, EC 1.8.1.2, 1.8.2.2
   3 H2O + 3 NADP + H2S <=> 3 NADPH + 3 H+ + Sulfite  (cytosol)
   Genes: NOC_RS07110 and NOC_RS07105
   KEGG R00858

3. adenosine 3',5'-bisphosphate,sulfite:oxidized-thioredoxin oxidoreductase (3'-phosphoadenosine-5'-phosphosulfate -forming), EC 1.8.4.8
   3-phosphoadenylylsulfate + trdrd => Adenosine 3-5-bisphosphate + H+ + Sulfite + trdox  (cytosol)
   Genes: NOC_RS12250
   KEGG R02021

Subsystem: Sulfur metabolism